beta-alanine degradation II in an organism or community that the file does not name
Subsystem of GCA_000828055.2 (dienerlab/2026_strain_course), a genome-scale metabolic model of an organism or community that the file does not name. It holds 3 reactions and 11 genes.

1. 3-Oxopropanoate:NAD+ oxidoreductase (decarboxylating, CoA-acetylating), EC 1.2.1.18
   NAD + CoA + 3-Oxopropanoate → CO2 + NADH + Acetyl-CoA  (cytosol)
   Genes: CP010523_2_1108 or CP010523_2_1687 or CP010523_2_2298 or CP010523_2_2304 or CP010523_2_2598 or CP010523_2_2806 or CP010523_2_3358 or CP010523_2_3783 or CP010523_2_3837 or CP010523_2_4123 or CP010523_2_4575
   KEGG R00705; MetaNetX MNXR101665

2. 3-Oxopropanoate:NADP+ oxidoreductase (decarboxylating, CoA-acetylating), EC 1.2.1.18
   NADP + CoA + 3-Oxopropanoate → CO2 + NADPH + Acetyl-CoA  (cytosol)
   Genes: CP010523_2_1108 or CP010523_2_1687 or CP010523_2_2298 or CP010523_2_2304 or CP010523_2_2598 or CP010523_2_2806 or CP010523_2_3358 or CP010523_2_3783 or CP010523_2_3837 or CP010523_2_4123 or CP010523_2_4575
   KEGG R00706; MetaNetX MNXR106650

3. 3-oxopropanoate:NADP+ oxidoreductase (CoA-malonylating), EC 1.2.1.18
   NADP + CoA + 3-Oxopropanoate ⇌ H+ + NADPH + Malonyl-CoA  (cytosol)
   Genes: CP010523_2_1108 or CP010523_2_1687 or CP010523_2_2298 or CP010523_2_2304 or CP010523_2_2598 or CP010523_2_2806 or CP010523_2_3358 or CP010523_2_3783 or CP010523_2_3837 or CP010523_2_4123 or CP010523_2_4575
   KEGG R00740; MetaNetX MNXR106663